One subsystem of Model Exported from COBRA Toolbox (emilpaulitz/PCM), a genome-scale metabolic model of an organism or community that the file does not name: 6 reactions and 2 genes.

reaction | equation | compartment | EC | gene rule | PMID
L-aspartate:oxygen oxidoreductase | O2, oxygen + Aspartate + 1.56284 prot_G01231 -> Hydrogen peroxide + iminoaspartate | chloroplast | 1.4.3.16 | ATShahdara_5G22570 | -
Quinolinate synthase | glycerone phosphate + iminoaspartate + 22.9153 prot_G01413 -> 2 H2O, water + Orthophosphate + H+, proton + quinolinate | chloroplast | 2.5.1.72 | ATShahdara_5G49200 | -
deamido-NAD+:L-glutamine amido-ligase (AMP-forming) | H2O, water + Adenosine 5-triphosphate + Glutamine + Deamino-NAD+ + 0.447731 prot_standard -> Adenosine 5-monophosphate + Diphosphate, Pyrophosphate + Glutamate + H+, proton + NAD+ | chloroplast | 6.3.5.1 | - | -
quinolinic acid phosphoribosyltransferase | 2 H+, proton + quinolinate + 5-Phosphoribosyl 1-pyrophosphate + 0.447731 prot_standard -> Diphosphate, Pyrophosphate + CO2, carbon dioxide + Nicotinic acid ribonucleotide | chloroplast | 2.4.2.19 | - | -
ATP:nicotinamide-nucleotide adenylyltransferase | Adenosine 5-triphosphate + H+, proton + Nicotinic acid ribonucleotide + 0.447731 prot_standard -> Diphosphate, Pyrophosphate + Deamino-NAD+ | chloroplast | 2.7.7.1, 2.7.7.18 | - | -
deamido-NAD+:ammonia ligase (AMP-forming) | Adenosine 5-triphosphate + Deamino-NAD+ + Ammonia + 0.447731 prot_standard -> Adenosine 5-monophosphate + Diphosphate, Pyrophosphate + H+, proton + NAD+ | chloroplast | 6.3.1.5, 6.3.5.1 | - | -

Genes: ATShahdara_5G49200, ATShahdara_5G22570

Subsystem: MetaCyc:NAD de novo biosynthesis I